A KEGG organism pathway
Organism: Aerosticca soli (Prokaryotes > Bacteria > other Gammaproteobacteria > Aerosticca)
Genes are placed on KEGG's reference pathway by orthology. The organism may not use every step.
Only part of this genome's gene assignments is listed here.

## Reaction sequence 1
(1) Sulfate => Adenylyl sulfate. ATP + Sulfate <=> Diphosphate + Adenylyl sulfate (R00529, EC 2.7.7.4). Catalysed by bifunctional enzyme CysN/CysC: ALSL_1397; sulfate adenylyltransferase subunit 2: ALSL_1398; sulfate adenylyltransferase: ALSL_0636.
(2) Adenylyl sulfate => 3'-Phosphoadenylyl sulfate. ATP + Adenylyl sulfate <=> ADP + 3'-Phosphoadenylyl sulfate (R00509, EC 2.7.1.25). Catalysed by bifunctional enzyme CysN/CysC: ALSL_1397.
(3) 3'-Phosphoadenylyl sulfate => Sulfite. Thioredoxin + 3'-Phosphoadenylyl sulfate <=> Thioredoxin disulfide + Sulfite + Adenosine 3',5'-bisphosphate (R02021, EC 1.8.4.8). Catalysed by phosphoadenosine phosphosulfate reductase: ALSL_0635.
(4) Sulfite => Hydrogen sulfide. Hydrogen sulfide + 3 NADP+ + 3 H2O <=> Sulfite + 3 NADPH + 3 H+ (R00858, EC 1.8.1.2). Catalysed by sulfite reductase (NADPH) flavoprotein alpha-component: ALSL_0633; sulfite reductase (NADPH) hemoprotein beta-component: ALSL_0634.

## Further reactions
- Hydrogen sulfide => L-Cysteine. O-Acetyl-L-serine + Hydrogen sulfide <=> L-Cysteine + Acetate (R00897, EC 2.5.1.47). Catalysed by cysteine synthase: ALSL_0639, ALSL_2130.

The pathway described above: Sulfur cycle - Aerosticca soli
KEGG pathway rbd01320
Class: Pathway map

Sulfur is one of the six most common chemical elements CHNOPS that constitute living organisms. This map shows a biogeochemical cycle of sulfur compounds and how different microorganisms are responsible for chemical transformations under different environments including atmospheric, hydrospheric and lithospheric environments. Details of chemical reactions and responsible enzymes are shown in map00920 for Sulfur metabolism. Here chemical transformations are represented by KEGG modules, including sulfur reduction from elemental sulfur to hydrogen sulfide by sulfur-reducing bacteria and archaea, sulfide oxidation from hydrogen sulfide to elemental sulfur by sulfur-oxidizing phototrophs, sulfur oxidataion from thiosulfate to sulfate by sulfur-oxidizing chemotrophs, dissimilatory sulfate reduction by sulfate-reducing bacteria and archaea, and assimilatory sulfate reduction by both prokaryotes and eukaryotes excluding animals.

## Modules complete in this genome
- Assimilatory sulfate reduction, sulfate => H2S (M00176)
